One subsystem of Model Exported from COBRA Toolbox (bnsb-lab-iith/NAViFluX), a genome-scale metabolic model of an organism or community that the file does not name: 3 reactions and 1 gene.

1. Oxytetracycline + NADPH + H+ + Oxygen <=> 11a-Hydroxyoxytetracycline + NADP+ + H2O
   NADPH + Oxygen + H+ + Oxytetracycline ⇌ H2O + NADP+ + 11a-Hydroxyoxytetracycline  (cytosol)
   Genes: CNAG_00141

2. Tetracycline + NADPH + H+ + Oxygen <=> 11a-Hydroxytetracycline + NADP+ + H2O
   NADPH + Oxygen + H+ + Tetracycline ⇌ H2O + NADP+ + 11a-Hydroxytetracycline  (cytosol)
   Genes: CNAG_00141

3. Chlortetracycline + NADPH + H+ + Oxygen <=> 11a-Hydroxy-7-chlortetracycline + NADP+ + H2O
   NADPH + Oxygen + H+ + Chlortetracycline ⇌ H2O + NADP+ + 11a-Hydroxy-7-chlortetracycline  (cytosol)
   Genes: CNAG_00141

Subsystem: Tetracycline biosynthesis